One subsystem of KBase model GCF_000176915.2, a genome-scale metabolic model of Pseudodesulfovibrio aespoeensis Aspo-2: 7 reactions and 4 genes.
The model file names no subsystems; reactions are grouped by the subsystem or pathway that their identifiers have in BiGG, VMH, KEGG or MetaCyc, so a group may be only a fragment of its pathway.

1. LL-2,6-Diaminoheptanedioate 2-epimerase, EC 5.1.1.7
   LL-2,6-Diaminopimelate ⇌ meso-2,6-Diaminopimelate  (cytosol)
   Genes: DAES_RS02965

2. UDP-N-acetylmuramoyl-L-alanyl-D-glutamate:(L)-meso-2,6-diaminoheptanedioate gamma-ligase (ADP-forming), EC 6.3.2.13
   ATP + meso-2,6-Diaminopimelate + UDP-N-acetylmuramoyl-L-alanyl-D-glutamate → ADP + Phosphate + H+ + UDP-N-acetylmuramoyl-L-alanyl-D-gamma-glutamyl-meso-2-6-diaminopimelate  (cytosol)
   Genes: DAES_RS13925

3. UDP-N-acetylmuramoyl-L-alanyl-D-glutamyl-meso-2,6-diaminoheptanedioate:D-alanyl-D-alanine ligase(ADP-forming), EC 6.3.2.10, 6.3.2.15
   ATP + Ala-Ala + UDP-N-acetylmuramoyl-L-alanyl-D-gamma-glutamyl-meso-2-6-diaminopimelate → ADP + Phosphate + H+ + UDP-N-acetylmuramoyl-L-alanyl-D-glutamyl-6-carboxy-L-lysyl-D-alanyl- D-alanine  (cytosol)

4. meso-2,6-diaminoheptanedioate carboxy-lyase (L-lysine-forming), EC 4.1.1.20
   H+ + meso-2,6-Diaminopimelate → CO2 + L-Lysine  (cytosol)
   Genes: DAES_RS07745

5. rxn03012, EC 3.5.99.-
   L-2-Amino-6-oxopimelate → H2O + H+ + tetrahydrodipicolinate  (cytosol)

6. acetyl-CoA:2-oxoglutarate C-acetyltransferase (thioester-hydrolysing, carboxymethyl forming), EC 2.3.3.14, 4.1.3.21
   H2O + Acetyl-CoA + 2-Oxoglutarate → CoA + H+ + Homocitrate  (cytosol)
   Genes: DAES_RS05100

7. 2,3,4,5-Tetrahydrodipicolinate:NADP+ oxidoreductase, EC 1.3.1.26
   NADPH + H+ + Dihydrodipicolinate → NADP + tetrahydrodipicolinate  (cytosol)

Subsystem: Lysine biosynthesis